A KEGG organism pathway
Organism: Klebsiella pneumoniae PMK1 (Prokaryotes > Bacteria > Enterobacteria > Klebsiella)
The steps and any description are KEGG's general ones. This genome's genes are matched to them by orthology.

Reactions:
* trans-3-Chloro-2-propene-1-ol => trans-3-Chloroallyl aldehyde. trans-3-Chloro-2-propene-1-ol + NAD+ <=> trans-3-Chloroallyl aldehyde + NADH + H+ (R05233, EC 1.1.1.1). Catalysed by S-(hydroxymethyl)glutathione dehydrogenase / alcohol dehydrogenase: frmA (PMK1_04295), frmA (PMK1_a00028); acetaldehyde dehydrogenase / alcohol dehydrogenase: adhE_4 (PMK1_04566); alcohol dehydrogenase, propanol-preferring: adhP (PMK1_04195); alcohol dehydrogenase: adhB (PMK1_01696).
* cis-3-Chloro-2-propene-1-ol => cis-3-Chloroallyl aldehyde. cis-3-Chloro-2-propene-1-ol + NAD+ <=> cis-3-Chloroallyl aldehyde + NADH + H+ (R05234, EC 1.1.1.1). Catalysed by S-(hydroxymethyl)glutathione dehydrogenase / alcohol dehydrogenase: frmA; acetaldehyde dehydrogenase / alcohol dehydrogenase: adhE_4; alcohol dehydrogenase, propanol-preferring: adhP; alcohol dehydrogenase: adhB.

Name of this pathway: Chloroalkane and chloroalkene degradation - Klebsiella pneumoniae PMK1
KEGG pathway kpx00625
Class: Metabolism > Xenobiotics biodegradation and metabolism
